SRR9220700.asm1 (Gibbons-Lab/2021_microbiome_course_data): Purine and Pyrimidine Biosynthesis
Organism: an organism or community that the file does not name
29 reactions and 32 genes.
The model file names no subsystems; reactions are grouped by the subsystem or pathway that their identifiers have in BiGG, VMH, KEGG or MetaCyc, so a group may be only a fragment of its pathway.

- 5-amino-1-(5-phospho-D-ribosyl)imidazole-4-carboxylate ⇌ 5-phosphoribosyl-5-carboxyaminoimidazole in the cytosol. Phosphoribosylaminoimidazole carboxylase (mutase rxn) (EC 5.4.99.18), encoded by k141_71_24. Rhea 13193, 13194; KEGG R07405; MetaNetX MNXR95645.
- L-Aspartate + Carbamoyl phosphate → N-Carbamoyl-L-aspartate + H+ + Phosphate in the cytosol. Aspartate carbamoyltransferase (EC 2.1.3.2), encoded by k141_56_59 or k141_56_60 or k141_56_62 or (k141_56_59 and k141_56_60). Rhea 20013, 20014; KEGG R01397; MetaNetX MNXR96080.
- (S)-Dihydroorotate + H2O ⇌ N-Carbamoyl-L-aspartate + H+ in the cytosol. Dihydroorotase (EC 3.5.2.3), encoded by k141_33_62 or k141_56_59 or k141_56_60. Rhea 24296, 24297; KEGG R01993; MetaNetX MNXR97428.
- ATP + L-Glutamine + H2O + UTP → ADP + CTP + L-Glutamate + 2 H+ + Phosphate in the cytosol. CTP synthase (glutamine) (EC 6.3.4.2), encoded by k141_11_302. Rhea 26426, 26427; KEGG R00573; MetaNetX MNXR96945.
- (S)-Dihydroorotate + Ubiquinone-8 → Orotate + Ubiquinol-8 in the cytosol. Dihydoorotic acid dehydrogenase (quinone8), encoded by k141_56_63 or k141_56_64 or (k141_56_63 and k141_56_64). Rhea 28687, 28688; MetaNetX MNXR97418.
- Orotidine 5'-phosphate + Diphosphate ⇌ Orotate + 5-Phospho-alpha-D-ribose 1-diphosphate in the cytosol. Orotate phosphoribosyltransferase (EC 2.4.2.10), encoded by k141_56_66. Rhea 10380, 10381; KEGG R01870; MetaNetX MNXR102231.
- L-Glutamine + H2O + 5-Phospho-alpha-D-ribose 1-diphosphate → L-Glutamate + Diphosphate + 5-Phospho-beta-D-ribosylamine in the cytosol. Glutamine phosphoribosyldiphosphate amidotransferase (EC 2.4.2.14), encoded by k141_71_32. Rhea 14905, 14906; KEGG R01072; MetaNetX MNXR100287.
- ATP + Glycine + 5-Phospho-beta-D-ribosylamine ⇌ ADP + N1-(5-Phospho-D-ribosyl)glycinamide + H+ + Phosphate in the cytosol. Phosphoribosylglycinamide synthase (EC 6.3.4.13), encoded by k141_71_33 or k141_71_36. KEGG R04144; MetaNetX MNXR103139.
- 10-Formyltetrahydrofolate + N1-(5-Phospho-D-ribosyl)glycinamide ⇌ N2-Formyl-N1-(5-phospho-D-ribosyl)glycinamide + H+ + 5,6,7,8-Tetrahydrofolate in the cytosol. Phosphoribosylglycinamide formyltransferase (EC 2.1.2.2), encoded by k141_71_33 or k141_71_34 or k141_71_36. Rhea 15053, 15054; KEGG R04325; MetaNetX MNXR99623.
- ATP + N2-Formyl-N1-(5-phospho-D-ribosyl)glycinamide + L-Glutamine + H2O → ADP + 2-(Formamido)-N1-(5-phospho-D-ribosyl)acetamidine + L-Glutamate + 2 H+ + Phosphate in the cytosol. Phosphoribosylformylglycinamidine synthase (EC 6.3.5.3), encoded by k141_71_30 or k141_71_31 or (k141_71_30 and k141_71_31). Rhea 17129, 17130; MetaNetX MNXR138721.
- ATP + 2-(Formamido)-N1-(5-phospho-D-ribosyl)acetamidine → ADP + 5-amino-1-(5-phospho-D-ribosyl)imidazole + H+ + Phosphate in the cytosol. Phosphoribosylaminoimidazole synthase (EC 6.3.3.1), encoded by k141_71_33 or k141_71_36. Rhea 23032, 23033; MetaNetX MNXR138720.
- 5-amino-1-(5-phospho-D-ribosyl)imidazole + ATP + Bicarbonate → 5-phosphoribosyl-5-carboxyaminoimidazole + ADP + H+ + Phosphate in the cytosol. Phosphoribosylaminoimidazole carboxylase (EC 6.3.4.18), encoded by k141_71_24 or k141_71_25. Rhea 19317, 19318; MetaNetX MNXR95644.
- 10-Formyltetrahydrofolate + 5-Amino-1-(5-Phospho-D-ribosyl)imidazole-4-carboxamide ⇌ 5-Formamido-1-(5-phospho-D-ribosyl)imidazole-4-carboxamide + 5,6,7,8-Tetrahydrofolate in the cytosol. Phosphoribosylaminoimidazolecarboxamide formyltransferase (EC 2.1.2.3), encoded by k141_71_35. Rhea 22192, 22193; KEGG R04560; MetaNetX MNXR95639.
- H2O + IMP ⇌ 5-Formamido-1-(5-phospho-D-ribosyl)imidazole-4-carboxamide in the cytosol. IMP cyclohydrolase (EC 2.1.2.3, 3.5.4.10), encoded by k141_71_35. Rhea 18445, 18446; KEGG R01127; MetaNetX MNXR100783.
- ATP + Formate + N1-(5-Phospho-D-ribosyl)glycinamide → ADP + N2-Formyl-N1-(5-phospho-D-ribosyl)glycinamide + H+ + Phosphate in the cytosol. GAR transformylase-T (EC 2.1.2.-), encoded by k141_71_34. Rhea 24829, 24830; KEGG R06974; MetaNetX MNXR100042.
- (S)-Dihydroorotate + Menaquinone 8 → Menaquinol 8 + Orotate in the cytosol. Dihydroorotic acid (menaquinone-8), encoded by k141_56_64 or (k141_56_63 and k141_56_64). Rhea 29199, 29200; MetaNetX MNXR97421.
- (S)-Dihydroorotate + O2 → Hydrogen peroxide + Orotate in the cytosol. Dihydoorotic acid dehydrogenase  irreversible (EC 1.3.99.11), encoded by k141_77_145 or (k141_56_63 and k141_56_64). Rhea 15441, 15442; MetaNetX MNXR97426.
- H+ + Orotidine 5'-phosphate → CO2 + UMP in the cytosol. Orotidine-5'-phosphate decarboxylase (EC 4.1.1.23), encoded by k141_56_65 or k141_56_66. Rhea 11596, 11597; KEGG R00965; MetaNetX MNXR102190.
- 5-amino-1-(5-phospho-D-ribosyl)imidazole-4-carboxylate + L-Aspartate + ATP → (S)-2-[5-Amino-1-(5-phospho-D-ribosyl)imidazole-4-carboxamido]succinate + ADP + H+ + Phosphate in the cytosol. Phosphoribosylaminoimidazolesuccinocarboxamide synthase (EC 6.3.2.6), encoded by k141_71_28. Rhea 22628, 22629; KEGG R04591; MetaNetX MNXR108987.
- (S)-2-[5-Amino-1-(5-phospho-D-ribosyl)imidazole-4-carboxamido]succinate ⇌ 5-Amino-1-(5-Phospho-D-ribosyl)imidazole-4-carboxamide + Fumarate in the cytosol. Adenylosuccinate lyase (EC 4.3.2.2), encoded by k141_71_26. Rhea 23920, 23921; KEGG R04559; MetaNetX MNXR108966.
- N6-(1,2-Dicarboxyethyl)-AMP ⇌ AMP + Fumarate in the cytosol. Adenylsuccinate lyase (EC 4.3.2.2), encoded by k141_71_26. Rhea 16853, 16854; KEGG R01083; MetaNetX MNXR95493.
- (S)-Dihydroorotate + Fumarate → Orotate + Succinate in the cytosol. Fumarate dependent DHORD (EC 1.3.98.1), encoded by k141_77_145. Rhea 30059, 30060; KEGG R01867; MetaNetX MNXR97425.
- Alpha-D-Ribose 5-phosphate + Uracil ⇌ H2O + Pseudouridine 5 phosphate in the cytosol. YUMP synthetase, encoded by k141_44_22 or k141_73_19 or k141_85_55 or (k141_43_81 and k141_56_56 and k141_73_36). MetaNetX MNXR103310.
- L-Aspartate + GTP + IMP → N6-(1,2-Dicarboxyethyl)-AMP + GDP + 2 H+ + Phosphate in the cytosol. Adenylosuccinate synthase (EC 6.3.4.4), encoded by k141_82_69. Rhea 15753, 15754; KEGG R01135; MetaNetX MNXR95495.
- DATP + GMP ⇌ DADP + GDP in the cytosol. Guanylate kinase  GMPdATP (EC 2.7.4.8), encoded by k141_51_76. MetaNetX MNXR100145.
- GMP + 2 H+ + Nicotinamide adenine dinucleotide phosphate - reduced → IMP + Nicotinamide adenine dinucleotide phosphate + Ammonium in the cytosol. GMP reductase (EC 1.7.1.7), encoded by k141_71_39. Rhea 17185, 17186; KEGG R01134; MetaNetX MNXR100382.
- H2O + IMP + Nicotinamide adenine dinucleotide → H+ + Nicotinamide adenine dinucleotide - reduced + Xanthosine 5'-phosphate in the cytosol. IMP dehydrogenase (EC 1.1.1.205), encoded by k141_82_102. Rhea 11708, 11709; KEGG R01130; MetaNetX MNXR100830.
- ATP + Ammonium + Xanthosine 5'-phosphate → AMP + GMP + 2 H+ + Diphosphate in the cytosol. GMP synthase (EC 6.3.5.2), encoded by k141_82_24. Rhea 18301, 18302; KEGG R01230; MetaNetX MNXR100383.
- ATP + L-Glutamine + H2O + Xanthosine 5'-phosphate → AMP + L-Glutamate + GMP + 2 H+ + Diphosphate in the cytosol. GMP synthase (EC 6.3.5.2), encoded by k141_82_24. Rhea 11680, 11681; KEGG R01231; MetaNetX MNXR100384.